ecoli_k12_genome (kshitijtandon/fisabio-gapseq-workshop): oleate biosynthesis IV (anaerobic)
Organism: an organism or community that the file does not name
57 reactions and 10 genes.

1. Dodecanoyl-[acyl-carrier protein]:malonyl-CoA C-acyltransferase(decarboxylating, oxoacyl- and enoyl-reducing) (rxn05324_c0), EC 1.3.1.9
   H+ + NADH + (2E)-Dodecenoyl-[acp] => NAD + Dodecanoyl-ACP  (cytosol)
   Genes: NP_414579.4 or NP_415804.1 or NP_416216.5 or NP_416319.1
   KEGG R04724; MetaNetX MNXR109080

2. dodecanoyl-[acyl-carrier-protein]:malonyl-[acyl-carrier-protein] C-acyltransferase (decarboxylating) (rxn05345_c0), EC 2.3.1.180
   H+ + Dodecanoyl-ACP + Malonyl-acyl-carrierprotein- => CO2 + 3-oxotetradecanoyl-acp + ACP  (cytosol)
   Genes: NP_414579.4 or NP_415609.1 or NP_415613.1 or NP_416216.5 or NP_416319.1 or NP_416826.1
   KEGG R04726; MetaNetX MNXR109082

3. (3R)-3-Hydroxytetradecanoyl-[acyl-carrier-protein]:NADP+ oxidoreductase (rxn05342_c0), EC 1.1.1.100
   NADP + HMA <=> H+ + NADPH + 3-oxotetradecanoyl-acp  (cytosol)
   Genes: NP_414579.4 or NP_415611.1 or NP_416216.5 or NP_416319.1
   KEGG R04566; MetaNetX MNXR94944

4. (3R)-3-Hydroxybutanoyl-[acyl-carrier-protein] hydro-lyase (rxn05329_c0), EC 4.2.1.59, 4.2.1.58, 4.2.1.60, 4.2.1.61
   (R)-3-Hydroxybutanoyl-[acyl-carrier protein] => H2O + But-2-enoyl-[acyl-carrier protein]  (cytosol)
   Genes: NP_414722.1 or NP_415474.1
   KEGG R04428; MetaNetX MNXR94886

5. Butyryl-[acyl-carrier protein]:malonyl-CoA C-acyltransferase(decarboxylating, oxoacyl- and enoyl-reducing) (rxn05322_c0), EC 1.3.1.9
   H+ + NADH + But-2-enoyl-[acyl-carrier protein] => NAD + Butyryl-ACP  (cytosol)
   Genes: NP_414579.4 or NP_415804.1 or NP_416216.5 or NP_416319.1
   KEGG R04429; MetaNetX MNXR108883

6. butyryl-[acyl-carrier protein]:malonyl-[acyl-carrier-protein] C-acyltransferase (decarboxylating) (rxn05346_c0), EC 2.3.1.180
   H+ + Butyryl-ACP + Malonyl-acyl-carrierprotein- => CO2 + 3-Oxohexanoyl-[acp] + ACP  (cytosol)
   Genes: NP_414579.4 or NP_415609.1 or NP_415613.1 or NP_416216.5 or NP_416319.1 or NP_416826.1
   KEGG R04952; MetaNetX MNXR109245

7. (3R)-3-Hydroxyhexanoyl-[acyl-carrier-protein]:NADP+ oxidoreductase (rxn05337_c0), EC 1.1.1.100
   NADP + D-3-Hydroxyhexanoyl-[acp] <=> H+ + NADPH + 3-Oxohexanoyl-[acp]  (cytosol)
   Genes: NP_414579.4 or NP_415611.1 or NP_416216.5 or NP_416319.1
   KEGG R04953; MetaNetX MNXR94952

8. 3-hydroxyacyl-[acyl-carrier-protein] dehydratase (n-C4:0) (rxn07981_c0), EC 4.2.1.59, 4.2.1.58, 4.2.1.60, 4.2.1.61
   (R)-3-Hydroxyacyl-[acyl-carrier protein] <=> H2O + But-2-enoyl-[acyl-carrier protein]  (cytosol)
   Genes: NP_414722.1 or NP_415474.1

9. (3R)-3-Hydroxybutanoyl-[acyl-carrier-protein] hydro-lyase (rxn05330_c0), EC 4.2.1.59, 4.2.1.58, 4.2.1.60, 4.2.1.61
   D-3-Hydroxyhexanoyl-[acp] <=> H2O + (2E)-Hexenoyl-[acp]  (cytosol)
   Genes: NP_414579.4 or NP_414722.1 or NP_415474.1 or NP_416216.5 or NP_416319.1
   KEGG R04954; MetaNetX MNXR94887

10. Hexanoyl-[acyl-carrier protein]:malonyl-CoA C-acyltransferase(decarboxylating, oxoacyl- and enoyl-reducing) (rxn05326_c0), EC 1.3.1.9
   H+ + NADH + (2E)-Hexenoyl-[acp] => NAD + Hexanoyl-ACP  (cytosol)
   Genes: NP_414579.4 or NP_415804.1 or NP_416216.5 or NP_416319.1
   KEGG R04955; MetaNetX MNXR109246

11. hexanoyl-[acyl-carrier protein]:malonyl-[acyl-carrier-protein] C-acyltransferase (decarboxylating) (rxn05350_c0), EC 2.3.1.180
   H+ + Hexanoyl-ACP + Malonyl-acyl-carrierprotein- => CO2 + 3-oxooctanoyl-acp + ACP  (cytosol)
   Genes: NP_414579.4 or NP_415609.1 or NP_415613.1 or NP_416216.5 or NP_416319.1 or NP_416826.1
   KEGG R04957; MetaNetX MNXR109248

12. (3R)-3-Hydroxyoctanoyl-[acyl-carrier-protein]:NADP+ oxidoreductase (rxn05341_c0), EC 1.1.1.100
   NADP + (R)-3-Hydroxyoctanoyl-[acyl-carrier protein] <=> H+ + NADPH + 3-oxooctanoyl-acp  (cytosol)
   Genes: NP_414579.4 or NP_415611.1 or NP_416216.5 or NP_416319.1
   KEGG R04536; MetaNetX MNXR94953

13. (3R)-3-Hydroxypalmitoyl-[acyl-carrier-protein] hydro-lyase (rxn05332_c0), EC 4.2.1.59, 4.2.1.58, 4.2.1.60, 4.2.1.61
   R-3-hydroxypalmitoyl-acyl-carrierprotein- <=> H2O + (2E)-Hexadecenoyl-[acp]  (cytosol)
   Genes: NP_414579.4 or NP_414722.1 or NP_415474.1 or NP_416216.5 or NP_416319.1
   KEGG R04544; MetaNetX MNXR94881

14. Hexadecanoyl-[acyl-carrier protein]:malonyl-CoA C-acyltransferase(decarboxylating, oxoacyl- and enoyl-reducing) (rxn05328_c0), EC 1.3.1.9
   H+ + NADH + (2E)-Hexadecenoyl-[acp] => NAD + hexadecanoyl-acp  (cytosol)
   Genes: NP_414579.4 or NP_415804.1 or NP_416216.5 or NP_416319.1
   KEGG R04969; MetaNetX MNXR109258

15. trans hexadecenoyl-[acp] reductase (rxn08392_c0), EC 1.3.1.9
   H+ + NADH + (2E)-Hexadecenoyl-[acp] => NAD + Palmitoyl-ACP  (cytosol)
   Genes: NP_415804.1

16. 3-oxoacyl-[acyl-carrier-protein] synthase (n-C18:0) (rxn08001_c0), EC 2.3.1.41
   H+ + Malonyl-acyl-carrierprotein- + Palmitoyl-ACP => CO2 + ACP + 3-Oxooctadecanoyl-[acyl-carrier protein]  (cytosol)
   Genes: NP_415613.1 or NP_416826.1

17. 3-oxoacyl-[acyl-carrier-protein] reductase (n-C18:0) (rxn07992_c0), EC 1.1.1.100
   H+ + NADPH + 3-Oxooctadecanoyl-[acyl-carrier protein] <=> NADP + R-3-Hydroxyoctadecanoyl-acyl-carrierprotein-  (cytosol)
   Genes: NP_415611.1

18. 3-hydroxyacyl-[acyl-carrier-protein] dehydratase (n-C18:0) (rxn07979_c0), EC 4.2.1.59, 4.2.1.58, 4.2.1.60, 4.2.1.61
   R-3-Hydroxyoctadecanoyl-acyl-carrierprotein- => H2O + trans-octadec-2-enoyl-[acyl-carrier protein]  (cytosol)
   Genes: NP_414722.1 or NP_415474.1
   KEGG R07764; MetaNetX MNXR94883

19. (3R)-3-Hydroxybutanoyl-[acyl-carrier-protein] hydro-lyase (rxn05334_c0), EC 4.2.1.59, 4.2.1.58, 4.2.1.60, 4.2.1.61
   (R)-3-Hydroxyoctanoyl-[acyl-carrier protein] => H2O + (2E)-Octenoyl-[acp]  (cytosol)
   Genes: NP_414579.4 or NP_414722.1 or NP_415474.1 or NP_416216.5 or NP_416319.1
   KEGG R04537; MetaNetX MNXR94888

20. Octanoyl-[acyl-carrier protein]:malonyl-CoA C-acyltransferase(decarboxylating, oxoacyl- and enoyl-reducing) (rxn05325_c0), EC 1.3.1.9
   H+ + NADH + (2E)-Octenoyl-[acp] => NAD + Octanoyl-ACP  (cytosol)
   Genes: NP_414579.4 or NP_415804.1 or NP_416216.5 or NP_416319.1
   KEGG R04958; MetaNetX MNXR109249

21. Octanoyl-[acyl-carrier protein]:malonyl-[acyl-carrier-protein] C-acyltransferase (decarboxylating) (rxn05343_c0), EC 2.3.1.180
   H+ + Octanoyl-ACP + Malonyl-acyl-carrierprotein- => CO2 + 3-oxodecanoyl-acp + ACP  (cytosol)
   Genes: NP_414579.4 or NP_415609.1 or NP_415613.1 or NP_416216.5 or NP_416319.1 or NP_416826.1
   KEGG R04960; MetaNetX MNXR109251

22. (3R)-3-Hydroxydecanoyl-[acyl-carrier-protein]:NADP+ oxidoreductase (rxn05338_c0), EC 1.1.1.100
   H+ + NADPH + 3-oxodecanoyl-acp => NADP + (R)-3-Hydroxydecanoyl-[acyl-carrier protein]  (cytosol)
   Genes: NP_414579.4 or NP_415611.1 or NP_416216.5 or NP_416319.1
   KEGG R04534; MetaNetX MNXR94941

23. (3R)-3-Hydroxybutanoyl-[acyl-carrier-protein] hydro-lyase (rxn05333_c0), EC 4.2.1.59, 4.2.1.58, 4.2.1.60, 4.2.1.61
   (R)-3-Hydroxydecanoyl-[acyl-carrier protein] <=> H2O + (2E)-Decenoyl-[acp]  (cytosol)
   Genes: NP_414579.4 or NP_414722.1 or NP_415474.1 or NP_416216.5 or NP_416319.1
   KEGG R04535; MetaNetX MNXR94876

24. Decanoyl-[acyl-carrier protein]:malonyl-CoA C-acyltransferase(decarboxylating, oxoacyl- and enoyl-reducing) (rxn05327_c0), EC 1.3.1.9
   H+ + NADH + (2E)-Decenoyl-[acp] => NAD + Decanoyl-ACP  (cytosol)
   Genes: NP_414579.4 or NP_415804.1 or NP_416216.5 or NP_416319.1
   KEGG R04961; MetaNetX MNXR109252

25. Decanoyl-[acyl-carrier protein]:malonyl-[acyl-carrier-protein] C-acyltransferase (decarboxylating) (rxn05348_c0), EC 2.3.1.180
   H+ + Decanoyl-ACP + Malonyl-acyl-carrierprotein- => CO2 + 3-oxododecanoyl-acp + ACP  (cytosol)
   Genes: NP_414579.4 or NP_415609.1 or NP_415613.1 or NP_416216.5 or NP_416319.1 or NP_416826.1
   KEGG R04963; MetaNetX MNXR109254

26. (3R)-3-Hydroxydodecanoyl-[acyl-carrier-protein]:NADP+ oxidoreductase (rxn05340_c0), EC 1.1.1.100
   NADP + D-3-Hydroxydodecanoyl-[acp] <=> H+ + NADPH + 3-oxododecanoyl-acp  (cytosol)
   Genes: NP_414579.4 or NP_415611.1 or NP_416216.5 or NP_416319.1
   KEGG R04964; MetaNetX MNXR94942

27. (3R)-3-Hydroxypalmitoyl-[acyl-carrier-protein] hydro-lyase (rxn05335_c0), EC 4.2.1.59, 4.2.1.58, 4.2.1.60, 4.2.1.61
   HMA <=> H2O + (2E)-Tetradecenoyl-[acp]  (cytosol)
   Genes: NP_414579.4 or NP_414722.1 or NP_415474.1 or NP_416216.5 or NP_416319.1
   KEGG R04568; MetaNetX MNXR94879

28. Tetradecanoyl-[acyl-carrier protein]:malonyl-CoA C-acyltransferase(decarboxylating, oxoacyl- and enoyl-reducing) (rxn05323_c0), EC 1.3.1.9
   H+ + NADH + (2E)-Tetradecenoyl-[acp] => NAD + Myristoyl-ACP  (cytosol)
   Genes: NP_414579.4 or NP_415804.1 or NP_416216.5 or NP_416319.1
   KEGG R04966; MetaNetX MNXR109255

29. Tetradecanoyl-[acyl-carrier protein]:malonyl-[acyl-carrier-protein] C-acyltransferase (decarboxylating) (rxn05344_c0), EC 2.3.1.180
   H+ + Myristoyl-ACP + Malonyl-acyl-carrierprotein- => CO2 + 3-oxohexadecanoyl-acp + ACP  (cytosol)
   Genes: NP_414579.4 or NP_415609.1 or NP_415613.1 or NP_416216.5 or NP_416319.1 or NP_416826.1
   KEGG R04968; MetaNetX MNXR109257

30. (3R)-3-Hydroxypalmitoyl-[acyl-carrier-protein]:NADP+ oxidoreductase (rxn05336_c0), EC 1.1.1.100
   NADP + R-3-hydroxypalmitoyl-acyl-carrierprotein- <=> H+ + NADPH + 3-oxohexadecanoyl-acp  (cytosol)
   Genes: NP_414579.4 or NP_415611.1 or NP_416216.5 or NP_416319.1
   KEGG R04543; MetaNetX MNXR94946

31. (3R)-3-Hydroxybutanoyl-[acyl-carrier protein]:NADP+ oxidoreductase (rxn05339_c0), EC 1.1.1.100
   NADP + (R)-3-Hydroxybutanoyl-[acyl-carrier protein] <=> H+ + NADPH + Acetoacetyl-ACP  (cytosol)
   Genes: NP_414579.4 or NP_415611.1 or NP_416216.5 or NP_416319.1
   KEGG R04533; MetaNetX MNXR94951

32. acyl-[acyl-carrier-protein]:NAD+ oxidoreductase (rxn05994_c0), EC 1.3.1.9
   H+ + NADH + trans-2,3-Dehydroacyl-[acyl-carrier protein] => NAD + Acyl-[acyl-carrier protein]  (cytosol)
   Genes: NP_415804.1
   KEGG R01403; MetaNetX MNXR106970

33. (3R)-3-Hydroxypalmitoyl-[acyl-carrier protein] hydro-lyase (rxn06698_c0), EC 4.2.1.59, 4.2.1.58, 4.2.1.60, 4.2.1.61
   R-3-hydroxypalmitoyl-acyl-carrierprotein- <=> H2O + 2-Hexadecenoyl-[acyl-carrier protein]  (cytosol)
   Genes: NP_414722.1 or NP_415474.1

34. rxn07579 (rxn07579_c0), EC 1.3.1.9
   H+ + NADH + (2E)-Octadecenoyl-[acp] => NAD + Stearoyl-[acyl-carrier protein]  (cytosol)
   Genes: NP_415804.1
   KEGG R07765; MetaNetX MNXR111353

35. 3-oxoacyl-[acyl-carrier-protein] synthase (n-C12:1) (rxn07997_c0), EC 2.3.1.41
   H+ + Malonyl-acyl-carrierprotein- + cis-dec-3-enoyl-[acyl-carrier protein] => CO2 + ACP + 3-oxo-cis-dodec-5-enoyl-[acyl-carrier protein]  (cytosol)
   Genes: NP_415613.1 or NP_416826.1

36. 3-oxoacyl-[acyl-carrier-protein] reductase (n-C12:1) (rxn07987_c0), EC 1.1.1.100
   H+ + NADPH + 3-oxo-cis-dodec-5-enoyl-[acyl-carrier protein] <=> NADP + (R)-3-hydroxy-cis-dodec-5-enoyl-[acyl-carrier protein]  (cytosol)
   Genes: NP_415611.1

37. 3-hydroxyacyl-[acyl-carrier-protein] dehydratase (n-C12:1) (rxn07976_c0), EC 4.2.1.59, 4.2.1.58, 4.2.1.60, 4.2.1.61
   (R)-3-hydroxy-cis-dodec-5-enoyl-[acyl-carrier protein] => H2O + trans-3-cis-5-dodecenoyl-[acyl-carrier protein]  (cytosol)
   Genes: NP_414722.1 or NP_415474.1

38. enoyl-[acyl-carrier-protein] reductase (NADH) (n-C12:1) (rxn08386_c0), EC 1.3.1.9
   H+ + NADH + trans-3-cis-5-dodecenoyl-[acyl-carrier protein] <=> NAD + cis-dodec-5-enoyl-[acyl-carrier protein]  (cytosol)
   Genes: NP_415804.1

39. 3-oxoacyl-[acyl-carrier-protein] synthase (n-C14:1) (rxn07998_c0), EC 2.3.1.41
   H+ + Malonyl-acyl-carrierprotein- + cis-dodec-5-enoyl-[acyl-carrier protein] => CO2 + ACP + 3-oxo-cis-myristol-7-eoyl-[acyl-carrier protein]  (cytosol)
   Genes: NP_415613.1 or NP_416826.1

40. 3-oxoacyl-[acyl-carrier-protein] reductase (n-C14:1) (rxn07989_c0), EC 1.1.1.100
   H+ + NADPH + 3-oxo-cis-myristol-7-eoyl-[acyl-carrier protein] <=> NADP + (R)-3-hydroxy-cis-myristol-7-eoyl-[acyl-carrier protein]  (cytosol)
   Genes: NP_415611.1

41. 3-hydroxyacyl-[acyl-carrier-protein] dehydratase (n-C14:1) (rxn07977_c0), EC 4.2.1.59, 4.2.1.58, 4.2.1.60, 4.2.1.61
   (R)-3-hydroxy-cis-myristol-7-eoyl-[acyl-carrier protein] => H2O + trans-3-cis-7-myristoleoyl-[acyl-carrier protein]  (cytosol)
   Genes: NP_414722.1 or NP_415474.1

42. enoyl-[acyl-carrier-protein] reductase (NADH) (n-C14:1) (rxn08390_c0), EC 1.3.1.9
   H+ + NADH + trans-3-cis-7-myristoleoyl-[acyl-carrier protein] <=> NAD + Tetradecenoyl-ACP  (cytosol)
   Genes: NP_415804.1

43. 3-oxoacyl-[acyl-carrier-protein] synthase (n-C16:1) (rxn08000_c0), EC 2.3.1.41
   H+ + Malonyl-acyl-carrierprotein- + Tetradecenoyl-ACP => CO2 + ACP + 3-oxo-cis-palm-9-eoyl-[acyl-carrier protein]  (cytosol)
   Genes: NP_415613.1 or NP_416826.1

44. 3-oxoacyl-[acyl-carrier-protein] reductase (n-C16:1) (rxn07991_c0), EC 1.1.1.100
   H+ + NADPH + 3-oxo-cis-palm-9-eoyl-[acyl-carrier protein] <=> NADP + (R)-3-hydroxy-cis-palm-9-eoyl-[acyl-carrier protein]  (cytosol)
   Genes: NP_415611.1

45. 3-hydroxyacyl-[acyl-carrier-protein] dehydratase (n-C16:1) (rxn07978_c0), EC 4.2.1.59, 4.2.1.58, 4.2.1.60, 4.2.1.61
   (R)-3-hydroxy-cis-palm-9-eoyl-[acyl-carrier protein] => H2O + trans-3-cis-9-palmitoleoyl-[acyl-carrier protein]  (cytosol)
   Genes: NP_414722.1 or NP_415474.1

46. enoyl-[acyl-carrier-protein] reductase (NADH) (n-C16:1) (rxn08394_c0), EC 1.3.1.9
   H+ + NADH + trans-3-cis-9-palmitoleoyl-[acyl-carrier protein] <=> NAD + Hexadecenoyl-ACP  (cytosol)
   Genes: NP_415804.1

47. 3-oxoacyl-[acyl-carrier-protein] synthase (n-C18:1) (rxn08002_c0), EC 2.3.1.41
   H+ + Malonyl-acyl-carrierprotein- + Hexadecenoyl-ACP => CO2 + ACP + 3-oxo-cis-vacc-11-enoyl-[acyl-carrier protein]  (cytosol)
   Genes: NP_415613.1 or NP_416826.1

48. 3-oxoacyl-[acyl-carrier-protein] reductase (n-C18:1) (rxn07993_c0), EC 1.1.1.100
   H+ + NADPH + 3-oxo-cis-vacc-11-enoyl-[acyl-carrier protein] <=> NADP + (R)-3-hydroxy-cis-vacc-11-enoyl-[acyl-carrier protein]  (cytosol)
   Genes: NP_415611.1

49. 3-hydroxyacyl-[acyl-carrier-protein] dehydratase (n-C18:1) (rxn07980_c0), EC 4.2.1.59, 4.2.1.58, 4.2.1.60, 4.2.1.61
   (R)-3-hydroxy-cis-vacc-11-enoyl-[acyl-carrier protein] => H2O + trans-3-cis-11-vacceoyl-[acyl-carrier protein]  (cytosol)
   Genes: NP_414722.1 or NP_415474.1

50. enoyl-[acyl-carrier-protein] reductase (NADH) (n-C18:1) (rxn08398_c0), EC 1.3.1.9
   H+ + NADH + trans-3-cis-11-vacceoyl-[acyl-carrier protein] <=> NAD + Octadecenoyl-ACP  (cytosol)
   Genes: NP_415804.1

51. b-ketoacyl synthetase (Iso-C14:0) (rxn13667_c0), EC 2.3.1.41
   12 H+ + 8 NADPH + 4 Malonyl-acyl-carrierprotein- + Iso-C6:0 ACP => 4 H2O + 4 CO2 + 8 NADP + 4 ACP + Iso-C14:0 ACP  (cytosol)
   Genes: NP_415613.1 or NP_416826.1

52. b-ketoacyl synthetase (Iso-C15:0) (rxn13668_c0), EC 2.3.1.41
   12 H+ + 8 NADPH + 4 Malonyl-acyl-carrierprotein- + Iso-C7:0 ACP => 4 H2O + 4 CO2 + 8 NADP + 4 ACP + iso-C15:0 ACP  (cytosol)
   Genes: NP_415613.1 or NP_416826.1

53. b-ketoacyl synthetase (C15:0) (rxn13669_c0), EC 2.3.1.41
   15 H+ + 10 NADPH + 5 Malonyl-acyl-carrierprotein- + Fatty Acid (n-C5:0 ACP) => 5 H2O + 5 CO2 + 10 NADP + 5 ACP + pentadecanoyl-ACP (n-C15:0ACP)  (cytosol)
   Genes: NP_415613.1 or NP_416826.1

54. b-ketoacyl synthetase (Iso-C16:0) (rxn13671_c0), EC 2.3.1.41
   15 H+ + 10 NADPH + 5 Malonyl-acyl-carrierprotein- + Iso-C6:0 ACP => 5 H2O + 5 CO2 + 10 NADP + 5 ACP + Iso-C16:0 ACP  (cytosol)
   Genes: NP_415613.1 or NP_416826.1

55. b-ketoacyl synthetase (C17:0) (rxn13673_c0), EC 2.3.1.41
   18 H+ + 12 NADPH + 6 Malonyl-acyl-carrierprotein- + Fatty Acid (n-C5:0 ACP) => 6 H2O + 6 CO2 + 12 NADP + 6 ACP + heptadecanoyl-ACP (n-C17:0ACP)  (cytosol)
   Genes: NP_415613.1 or NP_416826.1

56. MALONYL-ACPDECARBOX-RXN (rxn27984_c0), EC 2.3.1.41
   H+ + Malonyl-acyl-carrierprotein- => CO2 + Acetyl-ACP  (cytosol)
   Genes: NP_415613.1 or NP_416826.1

57. Acyl-[acyl-carrier-protein]:malonyl-[acyl-carrier-protein] C-acyltransferase (decarboxylating) (rxn05347_c0), EC 2.3.1.180
   H+ + Malonyl-acyl-carrierprotein- + Acetyl-ACP => CO2 + Acetoacetyl-ACP + ACP  (cytosol)
   Genes: NP_414579.4 or NP_415609.1 or NP_415613.1 or NP_416216.5 or NP_416319.1 or NP_416826.1
   KEGG R04355; MetaNetX MNXR100912

Genes: NP_414579.4, NP_415804.1, NP_416216.5, NP_416319.1, NP_414722.1, NP_415474.1, NP_415611.1, NP_415609.1, NP_415613.1, NP_416826.1